Pyrimidine metabolism in Mycoplasma ovis str. Michigan
Subsystem of KBase model GCF_000508245.1, a genome-scale metabolic model of Mycoplasma ovis str. Michigan. It holds 19 reactions and 9 genes.
The model file names no subsystems; reactions are grouped by the subsystem or pathway that their identifiers have in BiGG, VMH, KEGG or MetaCyc, so a group may be only a fragment of its pathway.

- ATP + Deoxyuridine <-> ADP + H+ + dUMP in the cytosol. ATP:deoxyuridine 5'-phosphotransferase (EC 2.7.1.21), encoded by MR07_RS03405. KEGG R02099.
- PPi + NH3 + H+ + dUMP -> 2 H2O + dCTP in the cytosol. dCTP aminohydrolase (dUMP-forming) (EC 3.5.4.30), no gene assigned. KEGG R07307.
- 5-10-Methylenetetrahydrofolate + dUMP + FADH2 -> FAD + H+ + Tetrahydrofolate + dTMP in the cytosol. 5,10-methylenetetrahydrofolate,NADPH:dUMP C-methyltransferase (EC 2.1.1.148), no gene assigned. KEGG R06613.
- ATP + Thymidine <-> ADP + H+ + dTMP in the cytosol. ATP:thymidine 5'-phosphotransferase (EC 2.7.1.21), encoded by MR07_RS03405. KEGG R01567.
- ATP + H+ + dTMP <-> ADP + dTDP in the cytosol. ATP:dTMP phosphotransferase (EC 2.7.4.12, 2.7.4.13, 2.7.4.9), encoded by MR07_RS00385. KEGG R02094.
- Phosphate + Deoxyuridine <-> Uracil + deoxyribose-1-phosphate in the cytosol. deoxyuridine:orthophosphate 2-deoxy-D-ribosyltransferase (EC 2.4.2.1, 2.4.2.23, 2.4.2.3), encoded by MR07_RS03370. KEGG R02484.
- Uracil + ribose-5-phosphate -> H2O + Pseudouridine 5'-phosphate in the cytosol. uracil hydro-lyase (adding D-ribose 5-phosphate;pseudouridine-5'-phosphate-forming) (EC 3.2.-.-, 4.2.1.70), encoded by MR07_RS00865. KEGG R01055.
- Uracil + PRPP -> PPi + H+ + UMP in the cytosol. UMP:diphosphate phospho-alpha-D-ribosyltransferase (EC 2.4.2.9), encoded by MR07_RS03995. KEGG R00966.
- UDP + H+ + UMP -> UTP + Uridine in the cytosol. UTP:uridine 5'-phosphotransferase (EC 2.7.1.48), no gene assigned. KEGG R00967.
- H2O + ATP + L-Glutamine + UTP -> ADP + Phosphate + L-Glutamate + CTP + 2 H+ in the cytosol. UTP:L-glutamine amido-ligase (ADP-forming) (EC 6.3.4.2), encoded by MR07_RS01125. KEGG R00573.
- ATP + NH3 + UTP <-> ADP + Phosphate + CTP + 2 H+ in the cytosol. UTP:ammonia ligase(ADP-forming) (EC 6.3.4.2), encoded by MR07_RS01125. KEGG R00571.
- PPi + CMP + 2 H+ -> H2O + CTP in the cytosol. CTP diphosphohydrolase (diphosphate-forming) (EC 3.6.1.-, 3.6.1.65, 3.6.1.8), no gene assigned. KEGG R00515.
- H+ + N-Carbamoyl-L-aspartate -> H2O + S-Dihydroorotate in the cytosol. (S)-Dihydroorotate amidohydrolase (EC 3.5.2.3), no gene assigned. KEGG R01993.
- O2 + S-Dihydroorotate -> H2O2 + Orotate in the cytosol. (S)-dihydroorotate:fumarate oxidoreductase (EC 1.3.3.1, 1.3.98.1), no gene assigned. KEGG R01867.
- PRPP + Orotate -> PPi + H+ + Orotidylic acid in the cytosol. Orotidine-5'-phosphate:diphosphate phospho-alpha-D-ribosyl-transferase (EC 2.4.2.10), no gene assigned. KEGG R01870.
- H+ + Orotidylic acid -> CO2 + UMP in the cytosol. orotidine-5'-phosphate carboxy-lyase (UMP-forming) (EC 4.1.1.23), no gene assigned. KEGG R00965.
- CDP + trdrd -> H2O + dCDP + trdox in the cytosol. 2'-Deoxycytidine diphosphate:oxidized-thioredoxin 2'-oxidoreductase (EC 1.17.4.1), encoded by MR07_RS01280 and MR07_RS01270. KEGG R02024.
- NADPH + H+ + trdox <-> NADP + trdrd in the cytosol. NADPH:oxidized-thioredoxin oxidoreductase (EC 1.6.4.5, 1.8.1.9), encoded by MR07_RS02145. KEGG R02016.
- UDP + trdrd -> H2O + dUDP + trdox in the cytosol. 2'-Deoxyuridine 5'-diphosphate:oxidized-thioredoxin 2'-oxidoreductase (EC 1.17.4.1), encoded by MR07_RS01280 and MR07_RS01270. KEGG R02018.

Genes: MR07_RS03405, MR07_RS00865, MR07_RS03995, MR07_RS01125, MR07_RS01280, MR07_RS01270, MR07_RS03370, MR07_RS00385, MR07_RS02145